SRR9220310.asm1 (Gibbons-Lab/2021_microbiome_course_data): Amino Acid Metabolism
Organism: an organism or community that the file does not name
45 reactions and 17 genes.
The model file names no subsystems; reactions are grouped by the subsystem or pathway that their identifiers have in BiGG, VMH, KEGG or MetaCyc, so a group may be only a fragment of its pathway.

reaction | equation | compartment | EC | gene rule | PMID
2MBALDH: 2 methylbutanal dehydrogenase acid forming | 2 methylbutyraldehyde + H2O + NAD+ ⇌ 2 methyl butanoic acid + 2 H+ + NADH | cytosol | - | - | -
ACSERHS: O3-Acetyl-L-serine acetate-lyase (adding hydrogen sulfide) | O-Acetyl-L-serine + Reduced thioredoxin + Thiosulfate → Acetate + L-Cysteine + Sulfite + Oxidized thioredoxin + H+ | cytosol | - | k141_42_14 | -
ASPTA4: Aspartate transaminase | 2-Oxoglutarate + L-Cysteine → L-Glutamate + Mercaptopyruvate | cytosol | - | k141_54_26 | -
AMPEP5: Aminopeptidase | Ala L glu L + H2O ⇌ L-Alanine + L-Glutamate | cytosol | - | k141_54_56 | -
AMPEP12: Aminopeptidase | Ala-Gln + H2O ⇌ L-Alanine + L-Glutamine | cytosol | - | k141_54_56 | -
AMPEP13: Aminopeptidase | Ala L asp L + H2O ⇌ L-Alanine + L-Aspartate | cytosol | - | k141_54_56 | -
AMPEP14: Aminopeptidase | H2O + H+ + Met L ala L C8H16N2O3S ⇌ L-Alanine + L-Methionine | cytosol | - | k141_54_56 | -
AMPEP2: Aminopeptidase | Ala-L-Thr-L + H2O ⇌ L-Alanine + L-Threonine | cytosol | - | k141_54_56 | -
AMPEP4: Aminopeptidase | L-alanylglycine + H2O ⇌ L-Alanine + Glycine | cytosol | - | k141_54_56 | -
AMPEP6: Aminopeptidase | Ala-Leu + H2O ⇌ L-Alanine + L-Leucine | cytosol | - | k141_54_56 | -
AMPEP7: Aminopeptidase | Ala-His + H2O ⇌ L-Alanine + L-Histidine | cytosol | - | k141_54_56 | -
GLYLEUAP: Gly-Leu aminopeptidase | Gly-Leu + H2O ⇌ Glycine + L-Leucine + H+ | cytosol | - | k141_54_56 | -
AMPEP1: Aminopeptidase | Gly asn L + H2O ⇌ L-Asparagine + Glycine | cytosol | - | k141_54_56 | -
AMPEP10: Aminopeptidase | Gly asp L + H2O ⇌ L-Aspartate + Glycine | cytosol | - | k141_54_56 | -
LASP2OA: L-Aspartate 2-oxoglutarate aminotransferase | L-Arogenate + Oxaloacetate ⇌ L-Aspartate + Prephenate + H+ | cytosol | - | - | -
AMPEP3: Aminopeptidase | Gly-Gln + H2O ⇌ L-Glutamine + Glycine | cytosol | - | k141_54_56 | -
CBPS_1: Carbamoyl-phosphate synthase (glutamine-hydrolysing) | 2 ATP + L-Glutamine + H2O + Bicarbonate → 2 ADP + Carbamoyl phosphate + L-Glutamate + 2 H+ + Phosphate | cytosol | - | k141_56_46 and k141_56_47 | -
AMPEP8: Aminopeptidase | Gly glu L + H2O ⇌ L-Glutamate + Glycine | cytosol | - | k141_54_56 | -
ORNTAC: Ornithine transacetylase | N2-Acetyl-L-ornithine + L-Glutamate ⇌ N-Acetyl-L-glutamate + Ornithine | cytosol | 2.3.1.35 | - | -
AMPEP9: Aminopeptidase | Gly-Met + H2O ⇌ Glycine + L-Methionine | cytosol | - | k141_54_56 | -
GLYCYSAP: Gly-Cys aminopeptidase | Gly-Cys + H2O ⇌ L-Cysteine + Glycine + H+ | cytosol | - | k141_54_56 | -
GLYPHEAP: Gly-Phe aminopeptidase | Gly-Phe + H2O ⇌ Glycine + L-Phenylalanine + H+ | cytosol | - | k141_54_56 | -
GLYTYRAP: Gly-Try aminopeptidase | Gly-Tyr + H2O ⇌ Glycine + L-Tyrosine + H+ | cytosol | - | k141_54_56 | -
PLPS: Pyridoxal-5-phosphate synthase | Glyceraldehyde 3-phosphate + L-Glutamine + Alpha-D-Ribose 5-phosphate → L-Glutamate + 3 H2O + H+ + Phosphate + Pyridoxal 5'-phosphate | cytosol | - | k141_76_33 or (k141_76_32 and k141_76_33) | -
PLPS_1: Pyridoxal-5-phosphate synthase | Glyceraldehyde 3-phosphate + L-Glutamine + D-Ribulose 5-phosphate → L-Glutamate + 3 H2O + H+ + Phosphate + Pyridoxal 5'-phosphate | cytosol | - | k141_76_32 and k141_76_33 | -
PTHRP: Phospho-threonine phosphatase | H2O + L-Threonine O-3-phosphate ⇌ Phosphate + L-Threonine | cytosol | - | k141_78_3 | -
AMPEP11: Aminopeptidase | Gly pro L C7H12N2O3 + H2O → Glycine + H+ + L-Proline | cytosol | - | k141_54_56 | -
AMPEP15: Aminopeptidase | H2O + Proline-histidine-glutamine tripeptide → L-Glutamate + L-Histidine + L-Proline | cytosol | - | k141_54_56 | -
AMPEP16: Aminopeptidase | H2O + Lysine-glutamine-glycine tripeptide → L-Glutamate + Glycine + L-Lysine | cytosol | - | k141_54_56 | -
AMPEP17: Aminopeptidase | Glycine-glycine-glutamine tripeptide + H2O → L-Glutamine + 2 Glycine | cytosol | - | k141_54_56 | -
AMPEP18: Aminopeptidase | H2O + Serine-glutamine-glycine tripeptide → L-Glutamate + Glycine + L-Serine | cytosol | - | k141_54_56 | -
DDPA_1: 3-deoxy-D-arabino-heptulosonate 7-phosphate synthetase | D-Erythrose 4-phosphate + H2O + Phosphoenolpyruvate → 2-Dehydro-3-deoxy-D-arabino-heptonate 7-phosphate + Phosphate | cytosol | - | k141_36_32 | -
DHQS_2: 3-dehydroquinate synthase | 2-Dehydro-3-deoxy-D-arabino-heptonate 7-phosphate → 3-Dehydroquinate + Phosphate | cytosol | - | k141_97_7 | -
HCITS: Homocitrate synthase | Acetyl-CoA + 2-Oxoglutarate + H2O + 2 H+ → CoA + 2 Hydroxybutane 1 2 4 tricarboxylate C7H7O7 | cytosol | - | k141_33_41 | -
HSK_2: Homoserine kinase | ATP + L-Homoserine → ADP + O-Phospho-L-homoserine + H+ | cytosol | - | k141_54_19 | -
LDAPAT: LL-diaminopimelate aminotransferase | LL-2,6-Diaminoheptanedioate + 2-Oxoglutarate → L-Glutamate + H2O + H+ + 2,3,4,5-Tetrahydrodipicolinate | cytosol | 2.6.1.83 | k141_84_61 | -
PTAILE: 2 oxobutanoyl coa phosphotransacetylation | 2-Methylbutanoyl-CoA + Phosphate → 2 methylbutanoyl p + CoA | cytosol | - | - | -
ACKILE: 2 methylbutanoyl p acyl kinase | 2 methylbutanoyl p + ADP → 2 methyl butanoic acid + ATP | cytosol | - | k141_17_94 | -
PTAVAL: Isobutyryl phosphotransacetylase | Isobutyryl-CoA + Phosphate → CoA + Isobutyryl phosphate | cytosol | - | - | -
ACKVAL: Isobutyryl p acyl kinase | ADP + Isobutyryl phosphate → 2 methylpropanoic acid + ATP | cytosol | - | k141_17_94 | -
2MPAt6: 2 methylpropanoic acid transport H symport | 2 methylpropanoic acid [cytosol] + H+ [cytosol] ⇌ 2 methylpropanoic acid [extracellular space] + H+ [extracellular space] | several | - | - | -
SHKK_1: Shikimate kinase | ATP + Shikimate → ADP + Shikimate 5-phosphate + H+ | cytosol | - | k141_2_35 | -
PSCVT_1: 3-phosphoshikimate 1-carboxyvinyltransferase | Phosphoenolpyruvate + Shikimate 5-phosphate ⇌ 5-O-(1-Carboxyvinyl)-3-phosphoshikimate + Phosphate | cytosol | - | k141_97_6 | -
CHORS_1: Chorismate synthase | 5-O-(1-Carboxyvinyl)-3-phosphoshikimate → Chorismate + Phosphate | cytosol | - | k141_97_5 | -
PHPYROX: Phenylpyruvate oxidation chemical | O2 + Phenylpyruvate → Benzaldehyde + H+ + Oxalate | cytosol | - | - | -